One subsystem of Unknown_SEED_model (yw595/SEED), a genome-scale metabolic model of Escherichia coli KO11FL: 9 reactions and 8 genes.
The model file names no subsystems; reactions are grouped by the subsystem or pathway that their identifiers have in BiGG, VMH, KEGG or MetaCyc, so a group may be only a fragment of its pathway.

1. N-Succinyl-LL-2,6-diaminoheptanedioate amidohydrolase, EC 3.5.1.18
   H2O + N-Succinyl-L-2,6-diaminopimelate <-> Succinate + LL-2,6-Diaminopimelate  (cytosol)
   Genes: peg.2505

2. LL-2,6-Diaminoheptanedioate 2-epimerase, EC 5.1.1.7
   LL-2,6-Diaminopimelate <-> meso-2,6-Diaminopimelate  (cytosol)
   Genes: peg.3072

3. UDP-N-acetylmuramoyl-L-alanyl-D-glutamate:meso-2,6-, EC 6.3.2.13
   ATP + meso-2,6-Diaminopimelate + UDP-N-acetylmuramoyl-L-alanyl-D-glutamate <-> ADP + Phosphate + H+ + UDP-N-acetylmuramoyl-L-alanyl-D-gamma-glutamyl-meso-2-6-diaminopimelate  (cytosol)
   Genes: peg.1636

4. UDP-N-acetylmuramoyl-L-alanyl-D-glutamyl-meso-2,6-, EC 6.3.2.15
   ATP + Ala-Ala + UDP-N-acetylmuramoyl-L-alanyl-D-gamma-glutamyl-meso-2-6-diaminopimelate <-> ADP + Phosphate + H+ + UDP-N-acetylmuramoyl-L-alanyl-D-glutamyl-6-carboxy-L-lysyl-D-alanyl- D-alanine  (cytosol)
   Genes: peg.1635

5. meso-2,6-Diaminoheptanedioate carboxy-lyase, EC 4.1.1.20
   H+ + meso-2,6-Diaminopimelate <-> CO2 + L-Lysine  (cytosol)
   Genes: peg.4055

6. N-Succinyl-L-2,6-diaminoheptanedioate:2-ocoglytarate, EC 2.6.1.17
   2-Oxoglutarate + N-Succinyl-L-2,6-diaminopimelate <-> L-Glutamate + N-Succinyl-L-2-amino-6-oxopimelate  (cytosol)
   Genes: peg.1564

7. Succinyl-CoA:2,3,4,5-tetrahydropyridine-2,6-dicarboxylate, EC 2.3.1.117
   H2O + Succinyl-CoA + tetrahydrodipicolinate <-> CoA + N-Succinyl-L-2-amino-6-oxopimelate  (cytosol)
   Genes: peg.3959

8. rxn03012, EC 3.5.99.-
   L-2-Amino-6-oxopimelate <-> H2O + H+ + tetrahydrodipicolinate  (cytosol)
   Genes: none (spontaneous)

9. 2,3,4,5-Tetrahydrodipicolinate:NADP+ oxidoreductase, EC 1.3.1.26
   NADP + tetrahydrodipicolinate <-> NADPH + H+ + Dihydrodipicolinate  (cytosol)
   Genes: peg.1699

Subsystem: Lysine biosynthesis